Galactose metabolism in Shigella dysenteriae Sd197
Subsystem of Shigella dysenteriae Sd197_GCF_000012005.1.seed (wupeng1998/PEAR), a genome-scale metabolic model of Shigella dysenteriae Sd197. It holds 14 reactions and 13 genes.
The model file names no subsystems; reactions are grouped by the subsystem or pathway that their identifiers have in BiGG, VMH, KEGG or MetaCyc, so a group may be only a fragment of its pathway.

- UDP-glucose <-> UDP-galactose in the cytosol. UDPglucose 4-epimerase (EC 5.1.3.2), encoded by WP_001265469.1.
- UDP-glucose + D-Galactose 1-phosphate <-> UDP-galactose + Glucose-1-phosphate in the cytosol. UDPglucose:alpha-D-galactose-1-phosphate uridylyltransferase (EC 2.7.7.12), encoded by WP_000191540.1.
- Dulcose + Protein N-pros-phosphohistidine <-> Galactitol 1-phosphate + Protein histidine in the cytosol. Protein-N(pai)-phosphohistidine:sugar N(pai)-phosphotransferase (EC 2.7.1.69), encoded by WP_256615792.1 or WP_001161552.1 or WP_000084022.1.
- NAD + Galactitol 1-phosphate <-> NADH + H+ + D-Tagatose 6-phosphate in the cytosol. Galactitol-1-phosphate:NAD oxidoreductase (EC 1.1.1.-, 1.1.1.251), encoded by WP_000844242.1.
- ATP + D-Tagatose 6-phosphate -> ADP + H+ + D-Tagatose 1,6-biphosphate in the cytosol. ATP:D-tagatose-6-phosphate 1-phosphotransferase (EC 2.7.1.11, 2.7.1.144, 2.7.1.56), encoded by WP_005022381.1 or pfkA.
- D-Tagatose 1,6-biphosphate <-> Glycerone-phosphate + Glyceraldehyde3-phosphate in the cytosol. D-tagatose 1,6-bisphosphate D-glyceraldehyde-3-phosphate-lyase (glycerone-phosphate-forming) (EC 4.1.2.40), encoded by WP_005021752.1.
- H2O + N-Acetyl-D-galactosamine 6-phosphate <-> Acetate + D-Galactosamine 6-phosphate in the cytosol. N-Acetyl-D-galactosamine 6-phosphate amidohydrolase (EC 3.5.1.25), encoded by WP_000271200.1.
- H2O + Stachyose -> Galactose + Melitose in the cytosol. a-galactosidase (stachyose) (EC 3.2.1.22), encoded by WP_000986598.1.
- H2O + Melibiose <-> D-Glucose + Galactose in the cytosol. melibiose galactohydrolase (EC 3.2.1.22), encoded by WP_000986598.1.
- ATP + Galactose -> ADP + H+ + D-Galactose 1-phosphate in the cytosol. ATP:D-galactose 1-phosphotransferase (EC 2.7.1.6), encoded by WP_000053411.1.
- UTP + D-Galactose 1-phosphate -> PPi + UDP-galactose in the cytosol. UTP:alpha-D-galactose-1-phosphate uridylyltransferase (EC 2.7.7.10), encoded by WP_000191540.1.
- H2O + Melitose -> Sucrose + Galactose in the cytosol. Raffinose galactohydrolase (EC 3.2.1.22), encoded by WP_000986598.1.
- H2O + Sucrose -> D-Glucose + D-Fructose in the cytosol. sucrose glucohydrolase (EC 3.2.1.10, 3.2.1.20, 3.2.1.48), encoded by WP_000194514.1.
- H2O + Manninotriose -> Galactose + Melibiose in the cytosol. rxn03838 (EC 3.2.1.22), encoded by WP_000986598.1.

Genes: WP_005022381.1, pfkA, WP_001265469.1, WP_005021752.1, WP_000194514.1, WP_256615792.1, WP_001161552.1, WP_000084022.1, WP_000986598.1, WP_000844242.1, WP_000191540.1, WP_000271200.1, WP_000053411.1